AGORA2 Enterococcus faecalis CH19: Arginine and proline metabolism
Organism: Enterococcus faecalis CH19
15 reactions and 21 genes.

reaction | equation | compartment | EC | gene rule | PMID
5-deoxyadenosine nuclosidase | 5-Deoxyadenosine + H2O => 5-deoxyribose + Adenine | cytosol | - | - | -
Adenosylmethionine Decarboxylase | S-Adenosyl-L-methionine + H+ => S-Adenosylmethioninamine + CO2 | cytosol | 4.1.1.50 | - | -
Agmantine deiminase | agmatinium(2+) + H2O => N-Carbamoylputrescine + Ammonium | cytosol | 3.5.3.12 | UCS_RS07475 | -
Arginine deiminase | L-arginine + H2O => L-citrulline + Ammonium | cytosol | 3.5.3.6 | UCS_RS04470 | -
Carbamate kinase | ATP + CO2 + Ammonium <=> ADP + Carbamoyl phosphate + 2 H+ | cytosol | 2.7.2.2 | UCS_RS15215 or UCS_RS07480 or UCS_RS04480 or UCS_RS06015 | -
L-Erythro-4-Hydroxyglutamate:2-Oxoglutarate Aminotransferase | 2-Oxoglutarate + erythro-4-hydroxy-L-glutamate(1-) => 4-hydroxy-2-oxoglutarate(2-) + L-glutamate | cytosol | 2.6.1.1 | UCS_RS08180 or UCS_RS14235 or UCS_RS04525 | -
2-dehydro-3-deoxy-phosphogluconate aldolase | 4-hydroxy-2-oxoglutarate(2-) <=> glyoxylate + Pyruvate | cytosol | 4.1.2.14 | (UCS_RS18675 or UCS_RS14405 or UCS_RS06195) and (UCS_RS06195 or UCS_RS14405 or UCS_RS18675) | -
glutamate 5-kinase | ATP + L-glutamate => ADP + L-Glutamate 5-phosphate | cytosol | 2.7.2.11 | 1158627.3.88.peg | -
Glutamate-5-semialdehyde dehydrogenase, reversible | L-Glutamate 5-phosphate + H+ + NADPH <=> L-Glutamate 5-semialdehyde + NADP+ + phosphate | cytosol | 1.2.1.41 | 1158627.3.87.peg | -
ornithine transacetylase | N(2)-acetyl-L-ornithine + L-glutamate <=> N-acetyl-L-glutamate(2-) + Ornithine | cytosol | 2.3.1.35 | 1158627.3.2260_17.peg or 1158627.3.2985_17.peg | -
ornithine cyclodeaminase | Ornithine => Ammonium + L-proline | cytosol | 4.3.1.12 | 1158627.3.162.peg or 1158627.3.625.peg | -
L-ProlineNADP+ 5-oxidoreductase | NADP+ + L-proline <=> 1-Pyrroline-5-carboxylate + 2 H+ + NADPH | cytosol | 1.5.1.2 | UCS_RS08515 or UCS_RS14645 | -
L-ProlineNAD+ 5-Oxidoreductase | NAD+ + L-proline => 1-Pyrroline-5-carboxylate + 2 H+ + NADH | cytosol | 1.5.1.2, 1.5.99.8 | UCS_RS14645 or UCS_RS08515 | -
ornithine transaminase | 2-Oxoglutarate + Ornithine => L-Glutamate 5-semialdehyde + L-glutamate | cytosol | 2.6.1.13 | - | -
methylthioadenosine nucleosidase | 5-Methylthioadenosine + H2O => 5-Methylthio-D-ribose + Adenine | cytosol | 3.2.2.16 | UCS_RS16065 and UCS_RS16065 | -

Genes: UCS_RS07475, UCS_RS04470, UCS_RS15215, UCS_RS07480, UCS_RS04480, UCS_RS06015, UCS_RS18675, UCS_RS14405, UCS_RS06195, UCS_RS08180, UCS_RS14235, UCS_RS04525, 1158627.3.87.peg, 1158627.3.88.peg, UCS_RS16065, 1158627.3.162.peg, 1158627.3.625.peg, 1158627.3.2260_17.peg, 1158627.3.2985_17.peg, UCS_RS08515, UCS_RS14645